Urea cycle in Serratia sp FGI94
Subsystem of AGORA2 Serratia sp FGI94, a genome-scale metabolic model of Serratia sp FGI94, version 2.01. It holds 7 reactions and 8 genes.

1. N-acetylglutamate synthase (ACGS), EC 2.3.1.1
   Acetyl-CoA + L-glutamate => N-acetyl-L-glutamate(2-) + CoA + H+  (cytosol)
   Genes: Serratia_sp_FGI94__.RAST.CDS.3563

2. Acetylornithine deacetylase, reversible (ACODAr), EC 3.5.1.14, 3.5.1.16
   N(2)-acetyl-L-ornithine + H2O <=> Acetate + Ornithine  (cytosol)
   Genes: Serratia_sp_FGI94__.RAST.CDS.510 or Serratia_sp_FGI94__.RAST.CDS.4463

3. ornithine carbamoyltransferase (OCBT), EC 2.1.3.3
   Carbamoyl phosphate + Ornithine <=> L-citrulline + H+ + phosphate  (cytosol)
   Genes: Serratia_sp_FGI94__.RAST.CDS.439

4. Ornithine Decarboxylase (ORNDC), EC 4.1.1.17
   H+ + Ornithine => CO2 + Putrescine  (cytosol)
   Genes: Serratia_sp_FGI94__.RAST.CDS.3802

5. Spermidine Synthase (SPMS), EC 2.5.1.16
   S-Adenosylmethioninamine + Putrescine => 5-Methylthioadenosine + H+ + Spermidine  (cytosol)
   Genes: Serratia_sp_FGI94__.RAST.CDS.3739 or Serratia_sp_FGI94__.RAST.CDS.3932

6. N-acetyl-g-glutamyl-phosphate reductase (AGPR), EC 1.2.1.38
   2-acetamido-5-oxopentanoate + NADP+ + phosphate <=> N-acetyl-L-gamma-glutamyl phosphate(3-) + H+ + NADPH  (cytosol)
   Genes: Serratia_sp_FGI94__.RAST.CDS.4462

7. L-Glutamate 5-Semialdehyde Dehydratase (Spontaneous) (G5SADs)
   L-Glutamate 5-semialdehyde => 1-Pyrroline-5-carboxylate + H2O + H+  (cytosol)

Genes: Serratia_sp_FGI94__.RAST.CDS.3563, Serratia_sp_FGI94__.RAST.CDS.510, Serratia_sp_FGI94__.RAST.CDS.4463, Serratia_sp_FGI94__.RAST.CDS.4462, Serratia_sp_FGI94__.RAST.CDS.439, Serratia_sp_FGI94__.RAST.CDS.3802, Serratia_sp_FGI94__.RAST.CDS.3739, Serratia_sp_FGI94__.RAST.CDS.3932